S14_minglc_871_04-11-2021 (andreas-wagner-uzh/community-assembly-2022): Methane metabolism
Organism: an organism or community that the file does not name
4 reactions.
The model file names no subsystems; reactions are grouped by the subsystem or pathway that their identifiers have in BiGG, VMH, KEGG or MetaCyc, so a group may be only a fragment of its pathway.

reaction | equation | compartment | EC | gene rule | PMID
D-Xylulose-5-phosphate:formaldehyde glycolaldehydetransferase | Formaldehyde + D-Xylulose5-phosphate => Glyceraldehyde3-phosphate + dha | cytosol | - | - | -
rxn03644 | D-arabino-6-Phospho-hex-3-ulose <=> D-fructose-6-phosphate | cytosol | - | - | -
Formate:NADP+ oxidoreductase | NADPH + CO2 + H+ => NADP + for | cytosol | - | - | -
rxn07849 | H2O + Formylmethanofuran => for + Methanofuran | cytosol | - | - | -